Streptococcus_41 (cgj-tang/MAMBO_MCMC_run): Starch and sucrose metabolism
Organism: an organism or community that the file does not name
4 reactions and 5 genes.
The model file names no subsystems; reactions are grouped by the subsystem or pathway that their identifiers have in BiGG, VMH, KEGG or MetaCyc, so a group may be only a fragment of its pathway.

reaction | equation | compartment | EC | gene rule | PMID
Amylomaltase (maltotriose) | Maltose + Amylotriose ⇌ D-Glucose + Maltotetraose | cytosol_0 | 2.4.1.25, 2.4.1.8, 3.2.1.20 | kb|g.882.peg.62 | -
alpha,alpha-Trehalose-6-phosphate phosphoglucohydrolase | H2O + Trehalose 6-phosphate ⇌ D-Glucose + D-glucose-6-phosphate | cytosol_0 | 3.2.1.122, 3.2.1.93 | (kb|g.882.peg.1680) or (kb|g.882.peg.1669) or (kb|g.882.peg.1418) or (kb|g.882.peg.1317) | -
Amylomaltase (maltotetraose) | Maltose + Maltotetraose ⇌ D-Glucose + Maltopentaose | cytosol_0 | 2.4.1.25, 2.4.1.8, 3.2.1.20 | kb|g.882.peg.62 | -
Amylomaltase (maltopentaose) | Maltose + Maltopentaose ⇌ D-Glucose + Maltohexaose | cytosol_0 | 2.4.1.25, 2.4.1.8, 3.2.1.20 | kb|g.882.peg.62 | -